pfal_GV (Chenmengpin/computational-biology): Inositol metabolism
Organism: Plasmodium falciparum 3D7
17 reactions and 6 genes.

1. phosphatidylcholine phospholipase C (C16:0, C16:0) (PCPLC_16_0_16_0)
   H2O + phosphatidylcholine(plasmodium,C16:0,C16:0) => Cholinephosphate + diacylglycerol(plasmodium,C16:0,C16:0) + H+  (cytosol)
   Genes: PI-PLC [PF3D7_1013500]

2. phosphatidylcholine phospholipase C (C16:0, C18:1) (PCPLC_16_0_18_1)
   H2O + phosphatidylcholine(plasmodium,C16:0,C18:1) => Cholinephosphate + diacylglycerol(plasmodium,C16:0,C18:1) + H+  (cytosol)
   Genes: PI-PLC [PF3D7_1013500]

3. phosphatidylcholine phospholipase C (C16:0, C18:2) (PCPLC_16_0_18_2)
   H2O + phosphatidylcholine(plasmodium,C16:0,C18:2) => Cholinephosphate + diacylglycerol(plasmodium,C16:0,C18:2) + H+  (cytosol)
   Genes: PI-PLC [PF3D7_1013500]

4. phosphatidylcholine phospholipase C (C18:1, C18:1) (PCPLC_18_1_18_1)
   H2O + phosphatidylcholine(plasmodium,C18:1,C18:1) => Cholinephosphate + diacylglycerol(plasmodium,C18:1,C18:1) + H+  (cytosol)
   Genes: PI-PLC [PF3D7_1013500]

5. phosphatidylcholine phospholipase C (C18:1, C18:2) (PCPLC_18_1_18_2)
   H2O + phosphatidylcholine(plasmodium,C18:1,C18:2) => Cholinephosphate + diacylglycerol(plasmodium,C18:1,C18:2) + H+  (cytosol)
   Genes: PI-PLC [PF3D7_1013500]

6. phosphatidylcholine phospholipase C (C18:2, C18:2) (PCPLC_18_2_18_2)
   H2O + phosphatidylcholine(plasmodium,C18:2,C18:2) => Cholinephosphate + diacylglycerol(plasmodium,C18:2,C18:2) + H+  (cytosol)
   Genes: PI-PLC [PF3D7_1013500]

7. phosphatidylethanolamine phospholipase C (C16:0, C16:0) (PEPLC_16_0_16_0)
   H2O + phosphatidylethanolamine(plasmodium,C16:0,C16:0) => diacylglycerol(plasmodium,C16:0,C16:0) + Ethanolaminephosphate + H+  (cytosol)
   Genes: PI-PLC [PF3D7_1013500]

8. phosphatidylethanolamine phospholipase C (C16:0, C18:1) (PEPLC_16_0_18_1)
   H2O + phosphatidylethanolamine(plasmodium,C16:0,C18:1) => diacylglycerol(plasmodium,C16:0,C18:1) + Ethanolaminephosphate + H+  (cytosol)
   Genes: PI-PLC [PF3D7_1013500]

9. phosphatidylethanolamine phospholipase C (C16:0, C18:2) (PEPLC_16_0_18_2)
   H2O + phosphatidylethanolamine(plasmodium,C16:0,C18:2) => diacylglycerol(plasmodium,C16:0,C18:2) + Ethanolaminephosphate + H+  (cytosol)
   Genes: PI-PLC [PF3D7_1013500]

10. phosphatidylethanolamine phospholipase C (C18:1, C18:1) (PEPLC_18_1_18_1)
   H2O + phosphatidylethanolamine(plasmodium,C18:1,C18:1) => diacylglycerol(plasmodium,C18:1,C18:1) + Ethanolaminephosphate + H+  (cytosol)
   Genes: PI-PLC [PF3D7_1013500]

11. phosphatidylethanolamine phospholipase C (C18:1, C18:2) (PEPLC_18_1_18_2)
   H2O + phosphatidylethanolamine(plasmodium,C18:1,C18:2) => diacylglycerol(plasmodium,C18:1,C18:2) + Ethanolaminephosphate + H+  (cytosol)
   Genes: PI-PLC [PF3D7_1013500]

12. phosphatidylethanolamine phospholipase C (C18:2, C18:2) (PEPLC_18_2_18_2)
   H2O + phosphatidylethanolamine(plasmodium,C18:2,C18:2) => diacylglycerol(plasmodium,C18:2,C18:2) + Ethanolaminephosphate + H+  (cytosol)
   Genes: PI-PLC [PF3D7_1013500]

13. inositol-polyphosphate multikinase (MI145P6K)
   ATP + 1D-myo-Inositol1,4,5-trisphosphate => 1D-myo-Inositol1,4,5,6-tetrakisphosphate + ADP + H+  (cytosol)
   Genes: (IPK2 [PF3D7_1316100]) or (HDA2 [PF3D7_1008000]) or (PF3D7_0514800)

14. inositol-polyphosphate multikinase (MI1456PK)
   1D-myo-Inositol1,4,5,6-tetrakisphosphate + ATP => 1D-myo-Inositol1,3,4,5,6-pentakisphosphate + ADP + H+  (cytosol)
   Genes: (IPK2 [PF3D7_1316100]) or (HDA2 [PF3D7_1008000]) or (PF3D7_0514800)

15. inositol-polyphosphate 5-phosphatase (MI145PP)
   H2O + 1D-myo-Inositol1,4,5-trisphosphate => 1D-myo-Inositol1,4-bisphosphate + Phosphate  (cytosol)
   Genes: SAC1 [PF3D7_1354200] or PF3D7_0802500

16. inositol-1,4-bisphosphate 1-phosphatase (MI14PP), EC 3.1.3.57
   1D-myo-Inositol1,4-bisphosphate + H2O => 1D-myo-Inositol4-phosphate + Phosphate  (cytosol)

17. M inost c (MI4PP), EC 3.1.3.25
   1D-myo-Inositol4-phosphate + H2O => myo-Inositol + Phosphate  (cytosol)